agita_genomic (mishakula-group/Dechloromonas_agitata_GSM): starch degradation II
Organism: an organism or community that the file does not name
4 reactions and 1 gene.

1. alpha or beta glcosidase (acting on maltotridecaose) (rxn90034_c0), EC 3.2.1.1
   6 H2O-e0 + Maltotridecaose-e0 => D-Glucose-e0 + 6 Maltose-e0  (extracellular)
   Genes: NZ_KI912532_1_1510545_1508647

2. alpha or beta glcosidase (acting on maltooctaose) (rxn90035_c0), EC 3.2.1.1
   3 H2O-e0 + Maltooctaose-e0 => 4 Maltose-e0  (extracellular)
   Genes: NZ_KI912532_1_1510545_1508647

3. alpha or beta glcosidase (acting on maltohexose) (rxn90036_c0), EC 3.2.1.1
   2 H2O-e0 + Maltohexaose-e0 => 3 Maltose-e0  (extracellular)
   Genes: NZ_KI912532_1_1510545_1508647

4. alpha or beta glcosidase (acting on maltoundecaose) (rxn90037_c0), EC 3.2.1.1
   5 H2O-e0 + Maltoundecaose-e0 => D-Glucose-e0 + 5 Maltose-e0  (extracellular)
   Genes: NZ_KI912532_1_1510545_1508647